UMP biosynthesis II in Nostoc punctiforme
Subsystem of Nostoc-punctiforme (paromita98/RECONSTRUCTION-OF-GENOME-SCALE-METABOLIC-MODEL), a genome-scale metabolic model of Nostoc punctiforme. It holds 8 reactions and 5 genes.

- H2O + 2 ATP + L-Glutamine + H2CO3 => Phosphate + 2 H+ + 2 ADP + L-Glutamate + Carbamoylphosphate in the cytosol. hydrogen-carbonate:L-glutamine amido-ligase (ADP-forming, carbamate-phosphorylating) (EC 6.3.5.5, 2.7.2.9), encoded by NC_010628_1_1420166_1419066 and NC_010628_1_7167618_7164376.
- Carbamoylphosphate + L-Aspartate <=> Phosphate + H+ + N-Carbamoyl-L-aspartate in the cytosol. Carbamoyl-phosphate:L-aspartate carbamoyltransferase (EC 2.1.3.2), no gene assigned.
- H2O + S-Dihydroorotate <=> H+ + N-Carbamoyl-L-aspartate in the cytosol. (S)-Dihydroorotate amidohydrolase (EC 3.5.2.3), encoded by NC_010628_1_6624036_6622780 or NC_010628_1_7478048_7479325.
- NH3 + 2 ATP + H2CO3 => Phosphate + 2 H+ + 2 ADP + Carbamoylphosphate in the cytosol. rxn07456 (EC 6.3.5.5, 2.7.2.9), encoded by NC_010628_1_1420166_1419066 and NC_010628_1_7167618_7164376.
- S-Dihydroorotate + Ubiquinone-8 => Orotate + Ubiquinol-8 in the cytosol. (S)-dihydroorotate:quinone oxidoreductase (EC 1.3.5.2), encoded by NC_010628_1_1080571_1081521.
- PRPP + Orotate => PPi + H+ + Orotidylic acid in the cytosol. Orotidine-5'-phosphate:diphosphate phospho-alpha-D-ribosyl-transferase (EC 2.4.2.10), no gene assigned.
- H+ + Orotidylic acid => CO2 + UMP in the cytosol. orotidine-5'-phosphate carboxy-lyase (UMP-forming) (EC 4.1.1.23), no gene assigned.
- PRPP + 5-FU => PPi + 5-Fluorouridine monophosphate in the cytosol. 5-fluorouridine monophosphate:diphosphate phospho-alpha-D-ribosyl-transferase (EC 2.4.2.10), no gene assigned.

Genes: NC_010628_1_1420166_1419066, NC_010628_1_7167618_7164376, NC_010628_1_6624036_6622780, NC_010628_1_7478048_7479325, NC_010628_1_1080571_1081521